AGORA2 Oscillibacter sp KLE 1745: Vitamin B2 metabolism
Organism: Oscillibacter sp KLE 1745
10 reactions and 7 genes.
Reactions are grouped by the subsystem they have in other AGORA2 strains.

1. 3,4-Dihydroxy-2-butanone-4-phosphate synthase, EC 4.1.99.12
   D-ribulose 5-phosphate(2-) -> 3,4-dihydroxy-2-butanone 4-phosphate + Formate + proton  (cytoplasm)
   Genes: HMPREF1546_RS10810 and HMPREF1546_RS10810
   MetaNetX MNXR26412

2. riboflavin synthase, EC 2.5.1.9
   4-(1-D-Ribitylamino)-5-aminouracil + 3,4-dihydroxy-2-butanone 4-phosphate -> 6,7-Dimethyl-8-(1-D-ribityl)lumazine + 2 Water + hydrogenphosphate  (cytoplasm)
   Genes: HMPREF1546_RS10805
   MetaNetX MNXR82301

3. riboflavin synthase, EC 2.5.1.9
   2 6,7-Dimethyl-8-(1-D-ribityl)lumazine -> 4-(1-D-Ribitylamino)-5-aminouracil + Riboflavin  (cytoplasm)
   Genes: HMPREF1546_RS10815
   MetaNetX MNXR84099

4. Riboflavin Kinase, EC 2.7.1.26
   ATP + Riboflavin -> ADP + FMN + proton  (cytoplasm)
   Genes: HMPREF1546_RS10590 and HMPREF1546_RS10590
   KEGG R00549; MetaNetX MNXR103429

5. FMN Adenylyltransferase, EC 2.7.7.2
   ATP + FMN + proton -> Flavin adenine dinucleotide oxidized + Diphosphate  (cytoplasm)
   Genes: HMPREF1546_RS10590 and HMPREF1546_RS10590
   Rhea 17240; KEGG R00161; MetaNetX MNXR95501

6. GTP cyclohydrolase II, EC 3.5.4.25
   GTP + 3 Water -> 2,5-Diamino-6-hydroxy-4-(5-phosphoribosylamino)-pyrimidine + Formate + 2 proton + Diphosphate  (cytoplasm)
   Genes: HMPREF1546_RS10810
   MetaNetX MNXR2835

7. diaminohydroxyphosphoribosylaminopyrimidine deaminase, EC 3.5.4.26
   2,5-Diamino-6-hydroxy-4-(5-phosphoribosylamino)-pyrimidine + Water + proton -> 5-Amino-6-(5-phosphoribosylamino)uracil + Ammonium  (cytoplasm)
   Genes: HMPREF1546_RS10820 and HMPREF1546_RS10820
   MetaNetX MNXR82287

8. 5-amino-6-(5-phosphoribosylamino)uracil reductase, EC 1.1.1.193
   5-Amino-6-(5-phosphoribosylamino)uracil + proton + Nicotinamide adenine dinucleotide phosphate - reduced -> 5-Amino-6-(5-phosphoribitylamino)uracil + Nicotinamide adenine dinucleotide phosphate  (cytoplasm)
   Genes: HMPREF1546_RS10820
   MetaNetX MNXR745

9. GTP diphosphokinase, EC 2.7.6.5
   ATP + GTP -> AMP + Guanosine 3-diphosphate 5-triphosphate + proton  (cytoplasm)
   Genes: HMPREF1546_RS11110
   MetaNetX MNXR69192

10. 5-Nucleotidase (dTMP), EC 3.1.3.35, 3.1.3.5, 3.1.3.89
   Water + NMN -> hydrogenphosphate + N-Ribosylnicotinamide  (cytoplasm)
   Genes: HMPREF1546_RS13050
   MetaNetX MNXR15016

Genes: HMPREF1546_RS10820, HMPREF1546_RS10810, HMPREF1546_RS10590, HMPREF1546_RS11110, HMPREF1546_RS13050, HMPREF1546_RS10805, HMPREF1546_RS10815